Cobalamin synthesis in Fusobacterium nucleatum subsp. nucleatum ATCC 25586
Subsystem of Fusobacterium nucleatum subsp. nucleatum ATCC 25586 SEED model (ModelSEED/ProjectNotebooks), a genome-scale metabolic model of Fusobacterium nucleatum subsp. nucleatum ATCC 25586. It holds 7 reactions and 9 genes.

1. ATP:cob(I)yrinic acid-a,c-diamide Cobeta-adenosyltransferase (rxn03535), EC 2.5.1.17
   ATP + Cob(I)yrinate diamide <-> Triphosphate + Adenosyl cobyrinate diamide  (cytosol)
   Genes: (peg.1879) or (peg.269)

2. adenosylcobyric acid synthase (glutamine-hydrolysing) (rxn03540), EC 6.3.5.10
   4 H2O + 4 ATP + 4 L-Glutamine + Adenosyl cobyrinate diamide <-> 4 ADP + 4 Phosphate + 4 L-Glutamate + 4 H+ + Adenosylcobyric acid  (cytosol)
   Genes: (peg.1553) or (peg.534)

3. Adenosyl cobinamide phosphate guanyltransferase (rxn03537), EC 2.7.7.62
   GTP + H+ + Adenosyl cobinamide phosphate <-> PPi + Adenosylcobinamide-GDP  (cytosol)
   Genes: peg.1489

4. Adenosylcobalamin 5'-phosphate synthase (rxn03538), EC 2.7.8.26
   alpha-Ribazole + Adenosylcobinamide-GDP <-> GMP + Calomide  (cytosol)
   Genes: peg.1488

5. L-threonine-O-3-phosphate carboxy-lyase (rxn04385), EC 4.1.1.81
   H+ + L-Threonine phosphate -> CO2 + (R)-1-Aminopropan-2-yl phosphate  (cytosol)
   Genes: peg.1549

6. Nicotinate-nucleotide:dimethylbenzimidazole (rxn02897), EC 2.4.2.21
   Nicotinate ribonucleotide + Dimethylbenzimidazole <-> H+ + Niacin + alpha-Ribazole 5'-phosphate  (cytosol)
   Genes: peg.1486

7. alpha-ribazole 5-phosphate phosphatase (rxn03150), EC 3.1.3.73
   H2O + alpha-Ribazole 5'-phosphate -> Phosphate + H+ + alpha-Ribazole  (cytosol)
   Genes: peg.1487